One subsystem of AGORA 1.03 Clostridium paraputrificum AGR2156, a genome-scale metabolic model of Clostridium paraputrificum AGR2156: 53 reactions and 19 genes.

- CMP + 2 H+ + Plasmenylethanolamine ⇌ 1-Alkenyl-2-acylglycerol + CDP-ethanolamine(1-) in the cytosol. R07384, encoded by g.208693.CDS.1508.
- N-Acetyl-beta-D-mannosaminyl-1,4-N-acetyl-D- glucosaminyldiphosphoundecaprenol + 45 CDPglycerol ⇌ 45 CMP + 45 H+ + Prenol-45n teichoic acid in the cytosol. CDP-glycerol polyglycerophosphate glycerophosphotransferase, encoded by unknown gene.
- 45 D-alanine + 45 ATP + Prenol-45n teichoic acid → 45 AMP + 45 H2O + 45 Diphosphate + Prenol-45n teichoic acid-alanine substituted in the cytosol. D-alanine-polyphosphoribitol ligase, encoded by unknown gene.
- Peptidoglycan polymer (n-1 subunits) + Prenol-45n teichoic acid-alanine substituted ⇌ glycerol teichoic acid (n=45), linked, D-ala substituted + Undecaprenyl phosphate in the cytosol. Teichoic acid D-alanine substituted export, encoded by unknown gene.
- UDP-N-acetyl-alpha-D-glucosamine(2-) + Undecaprenyl phosphate → UMP + Undecaprenyl diphospho N-acetyl-glucosamine in the cytosol. UDP-N-acetylglucosamine:undecaprenylphosphate N-acetylglucosamine -1-phosphate transferase, encoded by g.208693.CDS.120.
- H2O + 30 UDP-N-acetyl-D-galactosamine(2-) + 30 UDPglucose ⇌ minor teichoic acid (acetylgalactosamine glucose phosphate, n=30) + 30 UDP + 30 UMP in the cytosol. Minor teichoic acid synthesis (n=30), encoded by unknown gene.
- UDP-N-acetylmuramoyl-L-alanyl-gamma-D-glutamyl-L-lysyl-D-alanyl-D-alanine + Undecaprenyl phosphate → Undecaprenyl-diphospho-N-acetylmuramoyl-L-alanyl-gamma-D-glutamyl-L-lysyl-D-alanyl-D-alanine + UMP in the cytosol. phospho-N-acetylmuramoyl-pentapeptide-transferase (gamma-glutamate) (EC 2.7.8.13), encoded by g.208693.CDS.1508.
- Undecaprenyl-diphospho-N-acetylmuramoyl-L-alanyl-gamma-D-glutamyl-L-lysyl-D-alanyl-D-alanine + UDP-N-acetyl-alpha-D-glucosamine(2-) → H+ + Undecaprenyl-diphospho-N-acetylmuramoyl-(N-acetylglucosamine)-L-alanyl-gamma-D-glutamyl-L-lysyl-D-alanyl-D-alanine + UDP in the cytosol. UDP-N-acetylglucosamine-N-acetylmuramyl-(pentapeptide)pyrophosphoryl-undecaprenol N-acetylglucosamine transferase (EC 2.4.1.227), encoded by g.208693.CDS.824.
- ATP + Ammonium + Undecaprenyl-diphospho-N-acetylmuramoyl-(N-acetylglucosamine)-L-alanyl-gamma-D-glutamyl-L-lysyl-D-alanyl-D-alanine → ADP + H+ + phosphate + Undecaprenyl-diphospho-N-acetylmuramoyl-(N-acetylglucosamine)-L-alanyl-D-isoglutaminyl-L-lysyl-D-alanyl-D-alanine in the cytosol. glutamine synthetase (uaaGgla) (EC 6.3.1.2, 6.3.5.-), encoded by g.208693.CDS.1205.
- Undecaprenyl phosphate + UDP-N-acetylmuramoyl-L-alanyl-D-glutamyl-meso-2,6-diaminopimeloyl-D-alanyl-D-alanine → Undecaprenyl-diphospho-N-acetylmuramoyl-L-alanyl-D-glutamyl-meso-2,6-diaminopimeloyl-D-alanyl-D-alanine + UMP in the cytosol. phospho-N-acetylmuramoyl-pentapeptide-transferase (meso-2,6-diaminopimelate) (EC 2.7.8.13), encoded by g.208693.CDS.1508.
- UDP-N-acetyl-alpha-D-glucosamine(2-) + Undecaprenyl-diphospho-N-acetylmuramoyl-L-alanyl-D-glutamyl-meso-2,6-diaminopimeloyl-D-alanyl-D-alanine → H+ + Undecaprenyl-diphospho-N-acetylmuramoyl-(N-acetylglucosamine)-L-ala-D-glu-meso-2,6-diaminopimeloyl-D-ala-D-ala + UDP in the cytosol. UDP-N-acetylglucosamine-N-acetylmuramyl-(pentapeptide)pyrophosphoryl-undecaprenol N-acetylglucosamine transferase (EC 2.4.1.227), encoded by g.208693.CDS.824.
- ATP + Ammonium + Undecaprenyl-diphospho-N-acetylmuramoyl-(N-acetylglucosamine)-L-ala-D-glu-meso-2,6-diaminopimeloyl-D-ala-D-ala → ADP + H+ + phosphate + Undecaprenyl-diphospho-N-acetylmuramoyl-(N-acetylglucosamine)-L-alanyl-D-glutaminyl-meso-2,6-diaminopimeloyl-D-alanyl-D-alanine in the cytosol. glutamine synthetase (uaagmda) (EC 6.3.1.2), encoded by g.208693.CDS.1205.
- Peptidoglycan polymer (n-1 subunits) + H+ + Undecaprenyl-diphospho-N-acetylmuramoyl-(N-acetylglucosamine)-L-ala-D-glu-meso-2,6-diaminopimeloyl-D-ala-D-ala → Peptidoglycan polymer (n subunits) + CO2 + Undecaprenyl diphosphate in the cytosol. Peptidoglycan subunit synthesis, encoded by g.208693.CDS.1884.
- H2O + Undecaprenyl diphosphate → H+ + phosphate + Undecaprenyl phosphate in the cytosol. undecaprenyl-diphosphatase, encoded by g.208693.CDS.2258.
- Peptidoglycan polymer (n-1 subunits) + Prenol-45n teichoic acid-glucose substituted ⇌ glycerol teichoic acid (n=45), linked, glucose substituted + Undecaprenyl phosphate in the cytosol. Teichoic acid glucose substituted export, encoded by unknown gene.
- Peptidoglycan polymer (n-1 subunits) + Prenol-45n teichoic acid ⇌ glycerol teichoic acid (n=45), linked, unsubstituted + Undecaprenyl phosphate in the cytosol. Teichoic acid unsubstituted export, encoded by unknown gene.
- Prenol-45n teichoic acid + 45 UDPglucose ⇌ 45 H+ + Prenol-45n teichoic acid-glucose substituted + 45 UDP in the cytosol. Polyglycerol-phosphate alpha-glucosyltransferase, encoded by unknown gene.
- Ethanolamine → acetaldehyde + Ammonium in the cytosol. Ethanolamine ammonia-lyase (EC 4.3.1.7), encoded by g.208693.CDS.1153.
- Ethanolamine + phosphate → (2-Aminoethyl)phosphonate + Hydrogen peroxide in the cytosol. Ethanolamine phosphorylase, encoded by g.208693.CDS.531.
- Acetyl-CoA + D-Glucosamine 1-phosphate → N-Acetyl-D-glucosamine 1-phosphate + CoA + H+ in the cytosol. glucosamine-1-phosphate N-acetyltransferase (EC 2.3.1.157, 2.3.1.4), encoded by g.208693.CDS.2728 and g.208693.CDS.2728.
- ATP + Ammonium + Undecaprenyl-diphospho-N-acetylmuramoyl-(N-acetylglucosamine)-L-alanyl-D-glutamyl-L-lysyl-D-alanyl-D-alanine → ADP + H+ + phosphate + Undecaprenyl-diphospho-N-acetylmuramoyl-(N-acetylglucosamine)-L-alanyl-D-glutaminyl-L-lysyl-D-alanyl-D-alanine in the cytosol. glutamine synthetase (uaaAgld) (EC 6.3.1.2), encoded by g.208693.CDS.1205.
- Glycerol 3-phosphate + fa6coa,Iso-C16:0 CoA Isohexadecanoyl-CoA ⇌ 1-hexadecanoyl-sn-glycerol 3-phosphate + CoA in the cytosol. Hexadecanoyl(palmitoyl)-glycerol-3-phosphate O-acyltransferase, encoded by g.208693.CDS.1352 and g.208693.CDS.1012.
- 1,2-Diisoheptadecanoyl-sn-glycerol + UDPglucose ⇌ H+ + Monoglucosyl-1,2 diisoheptadecanoylglycerol + UDP in the cytosol. isoheptadecanoyl-UDP-glucosyltransferase (monoglucosyl), encoded by unknown gene.
- Monoglucosyl-1,2 diisoheptadecanoylglycerol + UDPglucose ⇌ Diglucosyl-1,2 diisoheptadecanoylglycerol + H+ + UDP in the cytosol. isoheptadecanoyl-UDP-glucosyltransferase (diglucosyl), encoded by unknown gene.
- 24 CDPglycerol + Diglucosyl-1,2 diisoheptadecanoylglycerol ⇌ 24 CMP + 24 H+ + Isoheptadecanoyllipoteichoic acid (n=24), linked, unsubstituted in the cytosol. isoheptadecanoyl-lipoteichoic acid synthesis (n=24), linked, unsubstituted, encoded by unknown gene.
- Isoheptadecanoyllipoteichoic acid (n=24), linked, unsubstituted + 24 UDPglucose ⇌ 24 H+ + Isoheptadecanoyllipoteichoic acid (n=24), linked, glucose substituted + 24 UDP in the cytosol. Isoheptadecanoyl-lipoteichoic acid synthesis n=24 linked glucose substituted, encoded by unknown gene.
- 24 D-alanine + 24 ATP + Isoheptadecanoyllipoteichoic acid (n=24), linked, unsubstituted → 24 AMP + 24 H2O + Isoheptadecanoyllipoteichoic acid (n=24), linked, D-alanine substituted + 24 Diphosphate in the cytosol. Isoheptadecanoyl-lipoteichoic acid synthesis n=24 unlinked D-alanine substituted, encoded by unknown gene.
- Isoheptadecanoyllipoteichoic acid (n=24), linked, unsubstituted + 24 UDP-N-acetyl-alpha-D-glucosamine(2-) ⇌ 24 H+ + Isoheptadecanoyllipoteichoic acid (n=24), linked, N-acetyl-D-glucosamine + 24 UDP in the cytosol. isoheptadecanoyl-lipoteichoic acid synthesis (n=24), linked, N-acetylglucosamine substituted, encoded by g.208693.CDS.120.
- D-Glucosamine 1-phosphate ⇌ D-Glucosamine 6-phosphate in the cytosol. phosphoglucosamine mutase (EC 5.4.2.10), encoded by g.208693.CDS.1661 or g.208693.CDS.3215.
- Glycerol 3-phosphate + Stearoyl-CoA (n-C18:0CoA) → 1-octadecanoyl-sn-glycerol 3-phosphate + CoA in the cytosol. Stearoyl-glycerol-3-phosphate O-acyltransferase, encoded by g.208693.CDS.1012 and g.208693.CDS.1352.
- 1,2-Diacyl-sn-glycerol (dioctadecanoyl, n-C18:0) + UDPglucose → H+ + Monoglucosyl-1,2 distearoylglycerol + UDP in the cytosol. Stearoyl-UDP-glucosyltransferase monoglucosyl, encoded by unknown gene.
- Monoglucosyl-1,2 distearoylglycerol + UDPglucose → Diglucosyl-1,2 distearoylglycerol + H+ + UDP in the cytosol. Stearoyl-UDP-glucosyltransferase diglucosyl, encoded by unknown gene.
- 24 CDPglycerol + Diglucosyl-1,2 distearoylglycerol ⇌ 24 CMP + 24 H+ + Stearoyllipoteichoic acid (n=24), linked, unsubstituted in the cytosol. stearoyl-lipoteichoic acid synthesis (n=24), linked, unsubstituted, encoded by unknown gene.
- Stearoyllipoteichoic acid (n=24), linked, unsubstituted + 24 UDPglucose ⇌ 24 H+ + Stearoyllipoteichoic acid (n=24), linked, glucose substituted + 24 UDP in the cytosol. Stearoyl-lipoteichoic acsd synthesis n=24 linked glucose substituted, encoded by unknown gene.
- 24 D-alanine + 24 ATP + Stearoyllipoteichoic acid (n=24), linked, unsubstituted → 24 AMP + 24 H2O + 24 Diphosphate + Stearoyllipoteichoic acid (n=24), linked, D-alanine substituted in the cytosol. Stearoyl-lipoteichoic acid synthesis n=24 unlinked D-alanine substituted, encoded by unknown gene.
- Stearoyllipoteichoic acid (n=24), linked, unsubstituted + 24 UDP-N-acetyl-alpha-D-glucosamine(2-) ⇌ 24 H+ + Stearoyllipoteichoic acid (n=24), linked, N-acetyl-D-glucosamine + 24 UDP in the cytosol. stearoyl-lipoteichoic acid synthesis (n=24), linked, N-acetylglucosamine substituted, encoded by g.208693.CDS.120.
- Glycerol 3-phosphate + Tetradecanoyl-CoA (n-C14:0CoA) ⇌ 1-tetradecanoyl-sn-glycerol 3-phosphate + CoA in the cytosol. Tetradecanoyl-CoA(myristoyl)-glycerol-3-phosphate O-acyltransferase, encoded by g.208693.CDS.1012 and g.208693.CDS.1352.
- 24 CDPglycerol + Diglucosyl-1,2 dianteisoheptadecanoylglycerol ⇌ Anteisoheptadecanoyllipoteichoic acid (n=24), linked, unsubstituted + 24 CMP + 24 H+ in the cytosol. anteisoheptadecanoyl-lipoteichoic acid synthesis (n=24), linked, unsubstituted, encoded by unknown gene.
- Anteisoheptadecanoyllipoteichoic acid (n=24), linked, unsubstituted + 24 UDPglucose ⇌ Anteisoheptadecanoyllipoteichoic acid (n=24), linked, glucose substituted + 24 H+ + 24 UDP in the cytosol. Anteisoheptadecanoyl-lipoteichoic acid synthesis n=24 linked glucose substituted, encoded by unknown gene.
- Anteisoheptadecanoyllipoteichoic acid (n=24), linked, unsubstituted + 24 D-alanine + 24 ATP → Anteisoheptadecanoyllipoteichoic acid (n=24), linked, D-alanine substituted + 24 AMP + 24 H2O + 24 Diphosphate in the cytosol. Anteisoheptadecanoyl-lipoteichoic acid synthesis n=24 unlinked D-alanine substituted, encoded by unknown gene.
- Anteisoheptadecanoyllipoteichoic acid (n=24), linked, unsubstituted + 24 UDP-N-acetyl-alpha-D-glucosamine(2-) ⇌ Anteisoheptadecanoyllipoteichoic acid (n=24), linked, N-acetyl-D-glucosamine + 24 H+ + 24 UDP in the cytosol. anteisoheptadecanoyl-lipoteichoic acid synthesis (n=24), linked, N-acetylglucosamine substituted, encoded by g.208693.CDS.120.
- Myristoyllipoteichoic acid (n=24), linked, unsubstituted + 24 UDP-N-acetyl-alpha-D-glucosamine(2-) ⇌ 24 H+ + Myristoyllipoteichoic acid (n=24), linked, N-acetyl-D-glucosamine + 24 UDP in the cytosol. myristoyl-lipoteichoic acid synthesis (n=24), linked, N-acetylglucosamine substituted, encoded by g.208693.CDS.120.
- Palmitoyllipoteichoic acid (n=24), linked, unsubstituted + 24 UDP-N-acetyl-alpha-D-glucosamine(2-) ⇌ 24 H+ + Palmitoyllipoteichoic acid (n=24), linked, N-acetyl-D-glucosamine + 24 UDP in the cytosol. palmitoyl-lipoteichoic acid synthesis (n=24), linked, N-acetylglucosamine substituted, encoded by g.208693.CDS.120.
- Anteisopentadecanoyllipoteichoic acid (n=24), linked, unsubstituted + 24 UDP-N-acetyl-alpha-D-glucosamine(2-) ⇌ Anteisopentadecanoyllipoteichoic acid (n=24), linked, N-acetyl-D-glucosamine + 24 H+ + 24 UDP in the cytosol. anteisopentadecanoyl-lipoteichoic acid synthesis (n=24), linked, N-acetylglucosamine substituted, encoded by g.208693.CDS.120.
- Isotetradecanoyllipoteichoic acid (n=24), linked, unsubstituted + 24 UDP-N-acetyl-alpha-D-glucosamine(2-) ⇌ 24 H+ + Isotetradecanoyllipoteichoic acid (n=24), linked, N-acetyl-D-glucosamine + 24 UDP in the cytosol. isotetradecanoyl-lipoteichoic acid synthesis (n=24), linked, N-acetylglucosamine substituted, encoded by g.208693.CDS.120.
- Isopentadecanoyllipoteichoic acid (n=24), linked, unsubstituted + 24 UDP-N-acetyl-alpha-D-glucosamine(2-) ⇌ 24 H+ + Isopentadecanoyllipoteichoic acid (n=24), linked, N-acetyl-D-glucosamine + 24 UDP in the cytosol. isopentadecanoyl-lipoteichoic acid synthesis (n=24), linked, N-acetylglucosamine substituted, encoded by g.208693.CDS.120.
- Isohexadecanoyllipoteichoic acid (n=24), linked, unsubstituted + 24 UDP-N-acetyl-alpha-D-glucosamine(2-) ⇌ 24 H+ + Isohexadecanoyllipoteichoic acid (n=24), linked, N-acetyl-D-glucosamine + 24 UDP in the cytosol. isohexadecanoyl-lipoteichoic acid synthesis (n=24), linked, N-acetylglucosamine substituted, encoded by g.208693.CDS.120.
- H+ + NADPH + UDP-N-acetyl-3-O-(1-carboxyvinyl)-D-glucosamine → NADP+ + UDP-N-acetylmuramate in the cytosol. UDP-N-acetylenolpyruvoylglucosamine reductase (EC 1.3.1.98), encoded by g.208693.CDS.858.
- L-alanine + ATP + UDP-N-acetylmuramate → ADP + H+ + phosphate + UDP-N-acetylmuramoyl-L-alanine in the cytosol. UDP-N-acetylmuramoyl-L-alanine synthetase (EC 6.3.2.8), encoded by g.208693.CDS.2616.
- ATP + D-Glutamate + UDP-N-acetylmuramoyl-L-alanine → ADP + H+ + phosphate + UDP-N-acetylmuramoyl-L-alanyl-D-glutamate in the cytosol. UDP-N-acetylmuramoyl-L-alanyl-D-glutamate synthetase (EC 6.3.2.9), encoded by g.208693.CDS.2918.
- meso-2,6-Diaminoheptanedioate + ATP + UDP-N-acetylmuramoyl-L-alanyl-D-glutamate → ADP + H+ + phosphate + UDP-N-acetylmuramoyl-L-alanyl-D-gamma-glutamyl-meso-2,6-diaminopimelate in the cytosol. UDP-N-acetylmuramoyl-L-alanyl-D-glutamyl-meso-2,6-diaminopimelate synthetase (EC 6.3.2.13), encoded by g.208693.CDS.3001 or g.208693.CDS.1741.
- D-Alanyl-D-alanine + ATP + UDP-N-acetylmuramoyl-L-alanyl-D-gamma-glutamyl-meso-2,6-diaminopimelate → ADP + H+ + phosphate + UDP-N-acetylmuramoyl-L-alanyl-D-glutamyl-meso-2,6-diaminopimeloyl-D-alanyl-D-alanine in the cytosol. UDP-N-acetylmuramoyl-L-alanyl-D-glutamyl-meso-2,6-diaminopimeloyl-D-alanyl-D-alanine synthetase (EC 6.3.2.10), encoded by g.208693.CDS.1690.
- Farnesyl diphosphate + 8 Isopentenyl diphosphate → 8 Diphosphate + Undecaprenyl diphosphate in the cytosol. Undecaprenyl diphosphate synthase (EC 2.5.1, 2.5.1.31, 2.5.1.), encoded by unknown gene.

Genes: g.208693.CDS.120, g.208693.CDS.1508, g.208693.CDS.1153, g.208693.CDS.531, g.208693.CDS.2728, g.208693.CDS.1205, g.208693.CDS.1352, g.208693.CDS.1012, g.208693.CDS.1884, g.208693.CDS.1661, g.208693.CDS.3215, g.208693.CDS.3001, g.208693.CDS.1741, g.208693.CDS.824, g.208693.CDS.2918, g.208693.CDS.2616, g.208693.CDS.858, g.208693.CDS.2258, g.208693.CDS.1690

Subsystem: Cell wall biosynthesis